Inorganic Ion Transport and Metabolism in Escherichia coli (genome 562.58215)
Subsystem of BiGGr 562_58215, a genome-scale metabolic model of Escherichia coli (genome 562.58215). It holds 68 reactions and 69 genes.
The model file names no subsystems; reactions are grouped by the subsystem or pathway that their identifiers have in BiGG, VMH, KEGG or MetaCyc, so a group may be only a fragment of its pathway.

- ATP(4-) [cytosol] + H2O [cytosol] + sulfate [periplasm] => ADP(3-) [cytosol] + hydron [cytosol] + phosphate [cytosol] + sulfate [cytosol]. sulfate transport via ABC system (periplasm) (EC 3.6.3.25), encoded by (MILNIBAC_04108 and MILNIBAC_04107 and MILNIBAC_04109 and MILNIBAC_04106) or (MILNIBAC_01429 and MILNIBAC_01428 and MILNIBAC_01430) or (MILNIBAC_04109 and MILNIBAC_04108 and MILNIBAC_04107 and MILNIBAC_02602).
- hydron [periplasm] + nitrite [periplasm] <=> hydron [cytosol] + nitrite [cytosol]. nitrite transport in via proton symport, reversible (periplasm), encoded by MILNIBAC_00928 or MILNIBAC_03184.
- 2 chloride [periplasm] + hydron [cytosol] => 2 chloride [cytosol] + hydron [periplasm]. chloride transport out via proton antiport (2:1) (periplasm), encoded by MILNIBAC_01987.
- hydron [periplasm] + potassium(1+) [periplasm] => hydron [cytosol] + potassium(1+) [cytosol]. potassium transport in via proton symport (periplasm), encoded by (MILNIBAC_02675 and MILNIBAC_00859 and MILNIBAC_03249) or MILNIBAC_00902 or (MILNIBAC_00859 and MILNIBAC_00772 and MILNIBAC_03249) or MILNIBAC_02776.
- 4 glutathionate(1-) + 2 hydron + selenite(2-) => selenodiglutathione(2-) + glutathione disulfide(2-) + 3 H2O in the cytosol. selenate glutathione reductase, no gene assigned.
- selenodiglutathione(2-) + hydron + NADPH(4-) => glutathioselenol(1-) + glutathionate(1-) + NADP(3-) in the cytosol. selenate glutathione reductase II, no gene assigned.
- glutathioselenol(1-) + NADPH(4-) => glutathionate(1-) + NADP(3-) + selanide in the cytosol. selenate glutathione reductase III, no gene assigned.
- arsenate(3-) + 2 glutathionate(1-) => arsenite(3-) + glutathione disulfide(2-) + H2O in the cytosol. arsenate reductase (EC 1.20.4.1), encoded by MILNIBAC_04039.
- 2 hydron [cytosol] + magnesium(2+) [periplasm] <=> 2 hydron [periplasm] + magnesium(2+) [cytosol]. magnesium (Mg+2) transport in/out via proton antiport (periplasm), no gene assigned.
- aerobactinate(3-) [cytosol] + hydron [periplasm] => aerobactinate(3-) [periplasm] + hydron [cytosol]. aerobactin secretion (to periplasm), no gene assigned.
- enterobactin [periplasm] + hydron [periplasm] => enterobactin [extracellular space] + hydron [cytosol]. enterochelin transport (secretion periplasm), encoded by MILNIBAC_03495.
- 4 iron(2+) + 4 hydron + dioxygen => 4 iron(3+) + 2 H2O in the periplasm. ferroxidase (EC 1.16.3.1), encoded by MILNIBAC_02019 or MILNIBAC_03215.
- ATP(4-) [cytosol] + iron(3+) [periplasm] + H2O [cytosol] => ADP(3-) [cytosol] + iron(3+) [cytosol] + hydron [cytosol] + phosphate [cytosol]. iron (III) transport via ABC system (periplasm to cytoplasm) (EC 3.6.3.30), no gene assigned.
- cadmium(2+) [cytosol] + hydron [periplasm] => cadmium(2+) [periplasm] + hydron [cytosol]. cadmium (Cd+2) transport out via proton antiport (periplasm), encoded by MILNIBAC_02605 or MILNIBAC_01441.
- cadmium(2+) [periplasm] => cadmium(2+) [cytosol]. cadmium (+2) transport in via permease (no H+), encoded by MILNIBAC_03491.
- ATP(4-) [cytosol] + cadmium(2+) [cytosol] + H2O [cytosol] => ADP(3-) [cytosol] + cadmium(2+) [periplasm] + hydron [cytosol] + phosphate [cytosol]. Cadmium (Cd+2) ABC transporter (periplasm) (EC 3.6.3.3, 3.6.3.46), encoded by MILNIBAC_03080.
- iron(2+) [periplasm] + hydron [periplasm] => iron(2+) [cytosol] + hydron [cytosol]. iron (II) transport in via proton symport (periplasm), encoded by MILNIBAC_04135.
- iron(2+) [cytosol] + hydron [periplasm] => iron(2+) [periplasm] + hydron [cytosol]. iron (Fe+2) transport out via proton antiport (periplasm), encoded by MILNIBAC_02605.
- ATP(4-) [cytosol] + iron(2+) [periplasm] + H2O [cytosol] => ADP(3-) [cytosol] + iron(2+) [cytosol] + hydron [cytosol] + phosphate [cytosol]. iron (II) transport via ABC system (periplasm), encoded by MILNIBAC_03141.
- iron(2+) [periplasm] => iron(2+) [cytosol]. iron (+2) transport in via permease (no H+), encoded by MILNIBAC_03491.
- 3 hydron [periplasm] + 2 sodium(1+) [cytosol] => 3 hydron [cytosol] + 2 sodium(1+) [periplasm]. sodium proton antiporter (H:NA is 1.5) (periplasm), encoded by MILNIBAC_00970.
- calcium(2+) [cytosol] + sodium(1+) [periplasm] <=> calcium(2+) [periplasm] + sodium(1+) [cytosol]. calcium / sodium antiporter (1:1), encoded by MILNIBAC_03336.
- 2 hydron [periplasm] + sodium(1+) [cytosol] => 2 hydron [cytosol] + sodium(1+) [periplasm]. sodium proton antiporter (H:NA is 2) (periplasm), encoded by MILNIBAC_02119.
- hydron [periplasm] + sodium(1+) [cytosol] => hydron [cytosol] + sodium(1+) [periplasm]. sodium transport out via proton antiport (cytoplasm to periplasm), encoded by MILNIBAC_01348 or MILNIBAC_00936.
- hydron [periplasm] + zinc(2+) [cytosol] => hydron [cytosol] + zinc(2+) [periplasm]. zinc (Zn+2) transport out via proton antiport (periplasm), encoded by MILNIBAC_02605 or MILNIBAC_01441.
- ATP(4-) [cytosol] + H2O [cytosol] + zinc(2+) [periplasm] => ADP(3-) [cytosol] + hydron [cytosol] + phosphate [cytosol] + zinc(2+) [cytosol]. zinc (Zn+2) transport via ABC system (periplasm) (EC 3.6.3.5), encoded by MILNIBAC_00262 and MILNIBAC_00263 and MILNIBAC_00264.
- ATP(4-) [cytosol] + H2O [cytosol] + zinc(2+) [cytosol] => ADP(3-) [cytosol] + hydron [cytosol] + phosphate [cytosol] + zinc(2+) [periplasm]. Zinc (Zn+2) ABC transporter, efflux (periplasm) (EC 3.6.3.5), encoded by MILNIBAC_03080.
- zinc(2+) [periplasm] => zinc(2+) [cytosol]. zinc transport in via permease (no H+), encoded by MILNIBAC_03491.
- hydron [periplasm] + potassium(1+) [cytosol] => hydron [cytosol] + potassium(1+) [periplasm]. potassium transport out via proton antiport (periplasm), encoded by MILNIBAC_03201 or MILNIBAC_02090 or MILNIBAC_00936 or MILNIBAC_01348.
- ATP(4-) [cytosol] + H2O [cytosol] + potassium(1+) [periplasm] => ADP(3-) [cytosol] + hydron [cytosol] + potassium(1+) [cytosol] + phosphate [cytosol]. Potassium ABC transporter (periplasm) (EC 3.6.3.10, 3.6.3.12), encoded by MILNIBAC_01495 and MILNIBAC_01496 and MILNIBAC_01497.
- hydron [periplasm] + mercury(2+) [cytosol] => hydron [cytosol] + mercury(2+) [periplasm]. mercury (Hg+2) transport out via proton antiport (periplasm), encoded by MILNIBAC_02605.
- hydron [periplasm] + sulfate [periplasm] => hydron [cytosol] + sulfate [cytosol]. sulfate transport in via proton symport (periplasm to cytoplasm), encoded by MILNIBAC_04117.
- 4 copper(1+) + 4 hydron + dioxygen => 4 copper(2+) + 2 H2O in the periplasm. Cuprous Oxidase (Cu+1) (EC 1.16.3), encoded by MILNIBAC_02019.
- copper(2+) [periplasm] => copper(2+) [cytosol]. copper transport in via permease (no H+), encoded by MILNIBAC_03491.
- ATP(4-) [cytosol] + copper(2+) [cytosol] + H2O [cytosol] => ADP(3-) [cytosol] + copper(2+) [periplasm] + hydron [cytosol] + phosphate [cytosol]. Copper (Cu+2) ABC transporter (periplasm) (EC 3.6.3, 3.6.3.4), encoded by MILNIBAC_03080.
- cobalt(2+) [cytosol] + hydron [periplasm] => cobalt(2+) [periplasm] + hydron [cytosol]. cobalt (Co+2) transport out via proton antiport (periplasm), encoded by MILNIBAC_01441 or MILNIBAC_02605.
- cobalt(2+) [periplasm] => cobalt(2+) [cytosol]. cobalt transport in via permease (no H+), encoded by MILNIBAC_03491 or MILNIBAC_02708.
- ATP(4-) [cytosol] + cobalt(2+) [cytosol] + H2O [cytosol] => ADP(3-) [cytosol] + cobalt(2+) [periplasm] + hydron [cytosol] + phosphate [cytosol]. Cobalt (Co+2) ABC transporter (periplasm), encoded by MILNIBAC_03080.
- calcium(2+) [cytosol] + hydron [periplasm] => calcium(2+) [periplasm] + hydron [cytosol]. calcium (Ca+2) transport out via proton antiport (periplasm), encoded by MILNIBAC_00936.
- hydron [periplasm] + nickel(2+) [cytosol] => hydron [cytosol] + nickel(2+) [periplasm]. nickle (Ni+2) transport out via proton antiport (periplasm), encoded by MILNIBAC_02605 or MILNIBAC_01441.
- ATP(4-) [cytosol] + H2O [cytosol] + nickel(2+) [periplasm] => ADP(3-) [cytosol] + hydron [cytosol] + nickel(2+) [cytosol] + phosphate [cytosol]. nickel transport via ABC system (uptake, periplasm) (EC 3.6.3.24), encoded by (MILNIBAC_03069 and MILNIBAC_03073 and MILNIBAC_03070 and MILNIBAC_03072 and MILNIBAC_03071) or MILNIBAC_02263.
- ATP(4-) [cytosol] + H2O [cytosol] + nickel(2+) [cytosol] => ADP(3-) [cytosol] + hydron [cytosol] + nickel(2+) [periplasm] + phosphate [cytosol]. Nickle (Ni+2) ABC transporter (periplasm) (EC 3.6.3.24), encoded by MILNIBAC_03080.
- nickel(2+) [periplasm] => nickel(2+) [cytosol]. nickel (+2) transport in via permease (no H+), encoded by MILNIBAC_02708.
- hydron [periplasm] + manganese(2+) [cytosol] => hydron [cytosol] + manganese(2+) [periplasm]. manganese (Mn+2) transport out via proton antiport (periplasm), encoded by MILNIBAC_02605 or MILNIBAC_01441.
- manganese(2+) [periplasm] => manganese(2+) [cytosol]. manganese transport in via permease (no H+), encoded by MILNIBAC_03491.
- hydron [periplasm] + phosphate [periplasm] => hydron [cytosol] + phosphate [cytosol]. phosphate reversible transport via symport (periplasm), encoded by MILNIBAC_03057 or MILNIBAC_03536.
- nitrite [cytosol] + nitrate [periplasm] => nitrite [periplasm] + nitrate [cytosol]. nitrate transport in via nitrite antiport (periplasm), encoded by MILNIBAC_00928 or MILNIBAC_00647.
- enterobactin + 3 H2O => 3 N-(2,3-dihydroxybenzoyl)-L-serinate + 3 hydron in the cytosol. Enterochelin Esterase (EC 3.1.1), encoded by MILNIBAC_01603.
- ATP(4-) [cytosol] + copper(1+) [cytosol] + H2O [cytosol] => ADP(3-) [cytosol] + copper(1+) [periplasm] + hydron [cytosol] + phosphate [cytosol]. Copper (Cu +1) ABC transporter (periplasm) (EC 3.6.3.54), encoded by MILNIBAC_01679.
- ATP(4-) [cytosol] + H2O [cytosol] + mercury(2+) [cytosol] => ADP(3-) [cytosol] + hydron [cytosol] + mercury(2+) [periplasm] + phosphate [cytosol]. Mercury (Hg+2) ABC transporter (periplasm), encoded by MILNIBAC_03080.
- silver(1+) [cytosol] + hydron [extracellular space] => silver(1+) [extracellular space] + hydron [cytosol]. silver transport out via proton antiport, encoded by MILNIBAC_01617 and MILNIBAC_01615 and MILNIBAC_01616 and MILNIBAC_01614.
- ammonium [periplasm] <=> ammonium [cytosol]. ammonia reversible transport (periplasm), encoded by MILNIBAC_01711.
- ATP(4-) [cytosol] + H2O [cytosol] + phosphate [periplasm] => ADP(3-) [cytosol] + hydron [cytosol] + 2 phosphate [cytosol]. phosphate transport via ABC system (uptake, periplasm) (EC 3.6.3.27), encoded by MILNIBAC_02802 and MILNIBAC_02800 and MILNIBAC_02799 and MILNIBAC_02801.
- ATP(4-) [cytosol] + H2O [cytosol] + tungstate [periplasm] => ADP(3-) [cytosol] + hydron [cytosol] + phosphate [cytosol] + tungstate [cytosol]. tungstate transport via ABC system (periplasm) (EC 3.6.3.55), encoded by MILNIBAC_01429 and MILNIBAC_01428 and MILNIBAC_01430.
- ATP(4-) [cytosol] + H2O [cytosol] + molybdate [periplasm] => ADP(3-) [cytosol] + hydron [cytosol] + molybdate [cytosol] + phosphate [cytosol]. molybdate transport via ABC system (periplasm) (EC 3.6.3.29), encoded by (MILNIBAC_01429 and MILNIBAC_01428 and MILNIBAC_01430) or (MILNIBAC_04109 and MILNIBAC_04108 and MILNIBAC_04107 and MILNIBAC_02602) or (MILNIBAC_04106 and MILNIBAC_04109 and MILNIBAC_04108 and MILNIBAC_04107).
- ATP(4-) [cytosol] + H2O [cytosol] + magnesium(2+) [periplasm] => ADP(3-) [cytosol] + hydron [cytosol] + magnesium(2+) [cytosol] + phosphate [cytosol]. Magnesium (Mg+2) ABC transporter (ubtake, periplasm) (EC 3.6.3.2), encoded by MILNIBAC_02263.
- magnesium(2+) [periplasm] => magnesium(2+) [cytosol]. magnesium (+2) transport in via diffusion, encoded by MILNIBAC_02708.
- ATP(4-) [cytosol] + H2O [cytosol] + selenate [periplasm] => ADP(3-) [cytosol] + hydron [cytosol] + phosphate [cytosol] + selenate [cytosol]. selenatenate transport via ABC system (periplasm), encoded by (MILNIBAC_04108 and MILNIBAC_04109 and MILNIBAC_04106 and MILNIBAC_04107) or (MILNIBAC_04108 and MILNIBAC_04109 and MILNIBAC_02602 and MILNIBAC_04107).
- menaquinol-8 + selenate => H2O + menaquinone-8 + selenite(2-) in the cytosol. selenate reductase, encoded by MILNIBAC_00554 and MILNIBAC_00553 and MILNIBAC_00555 and MILNIBAC_00556.
- chloride [periplasm] => chloride [cytosol]. chloride ion transport in via diffusion (periplasm), encoded by MILNIBAC_00551.
- phosphate [cytosol] => phosphate [periplasm]. phosphate export via facillated diffusion (periplasm), encoded by MILNIBAC_02493.
- acetyl-CoA(4-) + (aminomethyl)phosphonate(1-) => (acetamidomethyl)phosphonate(1-) + coenzyme A(4-) in the cytosol. aminoalkylphosphonate N-acetyltransferase, encoded by MILNIBAC_02417.
- ATP(4-) [cytosol] + H2O [cytosol] + selenite(2-) [periplasm] => ADP(3-) [cytosol] + hydron [cytosol] + phosphate [cytosol] + selenite(2-) [cytosol]. selenite ABC transporter (periplasm), encoded by (MILNIBAC_04108 and MILNIBAC_04109 and MILNIBAC_04106 and MILNIBAC_04107) or (MILNIBAC_04108 and MILNIBAC_04109 and MILNIBAC_02602 and MILNIBAC_04107).
- dioxygen [periplasm] <=> dioxygen [cytosol]. o2 transport via diffusion (periplasm), spontaneous (no gene).
- hydrogen sulfide + 2 dioxygen => 2 hydron + sulfate in the cytosol. Hydrogen sulfide oxidation, no gene assigned.
- nitric oxide [periplasm] <=> nitric oxide [cytosol]. NO transport (diffusion), spontaneous (no gene).
- dinitrogen oxide [periplasm] <=> dinitrogen oxide [cytosol]. nitrious oxide transport (diffusion), spontaneous (no gene).
- sulfur dioxide [periplasm] <=> sulfur dioxide [cytosol]. SO2 transport via diffusion (periplasm), spontaneous (no gene).

Genes: MILNIBAC_04108, MILNIBAC_04107, MILNIBAC_04109, MILNIBAC_04106, MILNIBAC_01429, MILNIBAC_01428, MILNIBAC_01430, MILNIBAC_02602, MILNIBAC_02675, MILNIBAC_00859, MILNIBAC_03249, MILNIBAC_00902, MILNIBAC_00772, MILNIBAC_02776, MILNIBAC_03141, MILNIBAC_01603, MILNIBAC_03495, MILNIBAC_01679, MILNIBAC_03080, MILNIBAC_02019, MILNIBAC_03215, MILNIBAC_01617, MILNIBAC_01615, MILNIBAC_01616, MILNIBAC_01614, MILNIBAC_02605, MILNIBAC_01441, MILNIBAC_00262, MILNIBAC_00263, MILNIBAC_00264, MILNIBAC_04135, MILNIBAC_01495, MILNIBAC_01496, MILNIBAC_01497, MILNIBAC_00970, MILNIBAC_02119, MILNIBAC_01711, MILNIBAC_00928, MILNIBAC_03184, MILNIBAC_00647, MILNIBAC_02802, MILNIBAC_02800, MILNIBAC_02799, MILNIBAC_02801, MILNIBAC_03069, MILNIBAC_03073, MILNIBAC_03070, MILNIBAC_03072, MILNIBAC_03071, MILNIBAC_02263, MILNIBAC_04039, MILNIBAC_03201, MILNIBAC_02090, MILNIBAC_00936, MILNIBAC_01348, MILNIBAC_04117, MILNIBAC_03491, MILNIBAC_02708, MILNIBAC_03336, MILNIBAC_01987, MILNIBAC_00554, MILNIBAC_00553, MILNIBAC_00555, MILNIBAC_00556, MILNIBAC_03057, MILNIBAC_03536, MILNIBAC_00551, MILNIBAC_02493, MILNIBAC_02417